Ether lipid metabolism in Cronobacter sakazakii ES15
Subsystem of Path2Models BMID000000142503, a genome-scale metabolic model of Cronobacter sakazakii ES15. It holds 4 reactions and 1 gene.
The model assigns no subsystems; reactions are grouped by the KEGG pathway of their KEGG reaction, so a group may be only a fragment of its pathway. Arrows are two-way because the pipeline did not curate directions.

1. Plasmanylcholine 2-acylhydrolase (MNXR47457_i), EC 3.1.1.4
   1-alkyl-sn-glycero-3-phosphocholine + fatty acid anion <-> 2-acyl-1-alkyl-sn-glycero-3-phosphocholine + H2O  (intracellular)
   Genes: ES15_3670

2. Acyl-CoA:1-alkyl-sn-glycero-3-phosphocholine O-acyltransferase (MNXR7814_i), EC 2.3.1.23, 2.3.1.63
   1-alkyl-sn-glycero-3-phosphocholine + acyl-CoA <-> CoA + 2-acyl-1-alkyl-sn-glycero-3-phosphocholine  (intracellular)
   Genes: ES15_3670

3. Plasmenylethanolamine 2-acylhydrolase (MNXR36416_i), EC 3.1.1.4
   1-(alk-1-enyl)-sn-glycero-3-phosphoethanolamine + fatty acid anion <-> 1-(alk-1-enyl)-2-acyl-sn-glycero-3-phosphoethanolamine + H2O  (intracellular)
   Genes: ES15_3670

4. Acyl-CoA:1-alkenylglycerophosphoethanolamine O-acyltransferase (MNXR26371_i), EC 2.3.1.121
   CoA + 1-(alk-1-enyl)-2-acyl-sn-glycero-3-phosphoethanolamine <-> acyl-CoA + 1-(alk-1-enyl)-sn-glycero-3-phosphoethanolamine  (intracellular)
   Genes: ES15_3670